Heme synthesis in Enterococcus faecalis TX0043
Subsystem of AGORA2 Enterococcus faecalis TX0043, a genome-scale metabolic model of Enterococcus faecalis TX0043, version 2.01. It holds 7 reactions and 2 genes.

- Fe2+ + Protoporphyrin → 2 H+ + Protoheme in the cytosol. Ferrochelatase, Cytosol, encoded by HMPREF9503_RS04945.
- L-Glutamate 1-semialdehyde ⇌ 5-Amino-4-oxopentanoate in the cytosol. glutamate-1-semialdehyde aminotransferase (EC 5.4.3.8), no gene assigned.
- 2 5-Amino-4-oxopentanoate → 2 H2O + H+ + Porphobilinogen in the cytosol. Porphobilinogen Synthase (EC 4.2.1.24), no gene assigned.
- H2O + 4 Porphobilinogen → Hydroxymethylbilane + 4 Ammonium in the cytosol. Hydroxymethylbilane Synthase (EC 2.5.1.61, 4.3.1.8), no gene assigned.
- Hydroxymethylbilane → H2O + Uroporphyrinogen III in the cytosol. Uroporphyrinogen-Iii Synthase (EC 4.2.1.75), no gene assigned.
- 4 H+ + Uroporphyrinogen III → 4 CO2 + Coproporphyrinogen III in the cytosol. Uroporphyrinogen Decarboxylase (Uroporphyrinogen Iii) (EC 4.1.1.37), no gene assigned.
- Coproporphyrinogen III + 2 H+ + O2 → 2 CO2 + 2 H2O + Protoporphyrinogen IX in the cytosol. Coproporphyrinogen Oxidase (O2 Required) (EC 1.3.3.3), encoded by HMPREF9503_RS11635.